# Triacylglycerol Degradation TG(22:1(13Z)/22:1(13Z)/18:2(9Z,12Z)) (SMP0014190, PW015054)

Organism: Arabidopsis thaliana
Category: Metabolite Pathway / Metabolic

## Description
In higher plants, the primary seed storage reserve is triacylglycerol rather than carbohydrates. Thus, triacylglycerol degradation is an important pathway from which plants obtain energy for growth. First, triacylglycerol lipase, an enzyme localized to the oil body (storage vacuole) membrane, catalyzes the conversion of a triglyceride into a 1,2-diglyceride. Second, the predicted enzyme diglyceride lipase (coloured orange in the image) is theorized to catalyze the conversion of a 1,2-diglyceride iinto a 2-acylglycerol. Third, a 2-acylglycerol is spontaneously converted into a 1-monoglyceride. Fourth, acylhydrolase catalyzes the conversion of a 1-monoglyceride into glycerol. Fifth, glycerol kinase catalyzes the conversion of glycerol into glycerol 3-phosphate. Sixth, glycerol-3-phosphate dehydrogenase (coloured dark green in the image), localized to the mitochondrial inner membrane, catalyzes the conversion of glycerol 3-phosphate into glycerone phosphate.

## Steps
1. TG(22:1(13Z)/22:1(13Z)/18:2(9Z,12Z)) + Water => Linoleic acid + Hydrogen Ion + DG(22:1(13Z)/22:1(13Z)/0:0); catalysed by triacylglycerol lipase (SDP1); EC 3.1.1.3
2. Water + DG(22:1(13Z)/22:1(13Z)/0:0) => MG(0:0/22:1(13Z)/0:0) + Hydrogen Ion + Erucic acid; catalysed by diglyceride lipase (?); EC 3.1.1.34/3.1.1.79
3. MG(0:0/22:1(13Z)/0:0) => MG(22:1(13Z)/0:0/0:0); spontaneous
4. Water + MG(22:1(13Z)/0:0/0:0) => Glycerol + Hydrogen Ion + Erucic acid; catalysed by acylhydrolase (DSEL); EC 3.1.1.23
5. Glycerol + Adenosine triphosphate <=> Adenosine diphosphate + Hydrogen Ion + Glycerol 3-phosphate; catalysed by glycerol kinase (NHO1); EC 2.7.1.30
6. Transport: Glycerol 3-phosphate [Cytosol] => Glycerol 3-phosphate [Mitochondrial Inner Membrane]; transporter: glycerol 3-phosphate transporter (?)
7. Glycerol 3-phosphate + an electron-transfer quinone => Glycerone phosphate + electron-transfer quinol; catalysed by glycerol-3-phosphate dehydrogenase (SDP6); EC 1.1.5.3

## Linked pathways
diacylglycerol and triacylglycerol biosynthesis via TG(22:1(13Z)/22:1(13Z)/18:2(9Z,12Z))

## Proteins
glycerol kinase (NHO1, Q9M8L4); acylhydrolase (DSEL, O49523); glycerol 3-phosphate transporter (?, Z0Z000); glycerol-3-phosphate dehydrogenase (SDP6, Q9SS48); diglyceride lipase (?, Z0Z000); triacylglycerol lipase (SDP1, Q9LZA6)

## Metabolites
Adenosine diphosphate; Adenosine triphosphate; DG(22:1(13Z)/22:1(13Z)/0:0); Erucic acid; Glycerol; Glycerol 3-phosphate; Glycerone phosphate; Hydrogen Ion; Linoleic acid; MG(0:0/22:1(13Z)/0:0); MG(22:1(13Z)/0:0/0:0); TG(22:1(13Z)/22:1(13Z)/18:2(9Z,12Z)); Water; an electron-transfer quinone; electron-transfer quinol

## References
PMID 22303259, PMID 21477884, PMID 14756771, PMID 12586344, PMID 11130712, PMID 27862469, PMID 11130713